fatty acid elongation -- saturated in an organism or community that the file does not name
Subsystem of model_thermotolerans_curado (saranicolesousa/S4WC), a genome-scale metabolic model of an organism or community that the file does not name. It holds 20 reactions and 3 genes.
The model file names no subsystems; reactions are grouped by the subsystem or pathway that their identifiers have in BiGG, VMH, KEGG or MetaCyc, so a group may be only a fragment of its pathway.

- 3-oxo-decanoyl-[acp] + NADPH(4-) + H+ → (R)-3-hydroxy-decanoyl-[acp] + NADP(3-) in the cytosol. 3-oxoacyl-[acyl-carrier-protein] reductase (1.1.1.100), encoded by XP_002551802.1 or XP_002553078.1.
- 3-oxo-dodecanoyl-[acp] + NADPH(4-) → (R)-3-hydroxy-dodecanoyl-[acp] + 2 H+ + NADP(3-) in the mitochondrion. 3-oxoacyl-[acyl-carrier-protein] reductase (1.1.1.100), encoded by XP_002551802.1 or XP_002553078.1.
- 3-oxo-hexadecanoyl-[acp] + NADPH(4-) → (R)-3-hydroxy-palmitoyl-[acp] + 3 H+ + NADP(3-) in the cytosol. 3-oxoacyl-[acyl-carrier-protein] reductase (1.1.1.100), encoded by XP_002551802.1 or XP_002553078.1.
- 3-oxo-hexadecanoyl-[acp] + NADPH(4-) → (R)-3-hydroxy-palmitoyl-[acp] + 3 H+ + NADP(3-) in the mitochondrion. 3-oxoacyl-[acyl-carrier-protein] reductase (1.1.1.100), encoded by XP_002551802.1 or XP_002553078.1.
- 3-oxo-stearoyl-[acp] + NADPH(4-) → (R)-3-hydroxy-stearoyl-[acp] + H+ + NADP(3-) in the cytosol. 3-oxoacyl-[acyl-carrier-protein] reductase (1.1.1.100), encoded by XP_002551802.1 or XP_002553078.1.
- 3-oxo-tetradecanoyl-[acp] + NADPH(4-) → (R)-3-hydroxy-tetradecanoyl-[acp] + H+ + NADP(3-) in the cytosol. 3-oxoacyl-[acyl-carrier-protein] reductase (1.1.1.100), encoded by XP_002551802.1 or XP_002553078.1.
- 3-oxo-hexanoyl-[acp] + NADPH(4-) + H+ → (R)-3-hydroxy-hexanoyl-[acp] + NADP(3-) in the cytosol. 3-oxoacyl-[acyl-carrier-protein] reductase (1.1.1.100), encoded by XP_002551802.1 or XP_002553078.1.
- (R)-3-hydroxy-hexanoyl-[acp] + 2 H+ → H2O + (2E)-hexenoyl-[acp] in the cytosol. 3-hydroxyacyl-[acyl-carrier-protein] dehydratase (4.2.1.59) (EC 2.3.1.86), encoded by XP_002553365.1.
- 3-oxo-hexanoyl-[acp] + NADPH(4-) + H+ → (R)-3-hydroxy-hexanoyl-[acp] + NADP(3-) in the mitochondrion. 3-oxoacyl-[acyl-carrier-protein] reductase (1.1.1.100), encoded by XP_002551802.1 or XP_002553078.1.
- (R)-3-hydroxy-hexanoyl-[acp] + 2 H+ → H2O + (2E)-hexenoyl-[acp] in the mitochondrion. 3-hydroxyacyl-[acyl-carrier-protein] dehydratase (4.2.1.59) (EC 2.3.1.86), encoded by XP_002553365.1.
- 3-oxo-octanoyl-[acp] + NADPH(4-) + H+ → (R)-3-hydroxy-octanoyl-[acp] + NADP(3-) in the cytosol. 3-oxoacyl-[acyl-carrier-protein] reductase (1.1.1.100), encoded by XP_002551802.1 or XP_002553078.1.
- (R)-3-hydroxy-octanoyl-[acp] + 2 H+ → H2O + (2E)-octenoyl-[acp] in the cytosol. 3-hydroxyacyl-[acyl-carrier-protein] dehydratase (4.2.1.59) (EC 2.3.1.86), encoded by XP_002553365.1.
- 3-oxo-octanoyl-[acp] + NADPH(4-) + H+ → (R)-3-hydroxy-octanoyl-[acp] + NADP(3-) in the mitochondrion. 3-oxoacyl-[acyl-carrier-protein] reductase (1.1.1.100), encoded by XP_002551802.1 or XP_002553078.1.
- (R)-3-hydroxy-octanoyl-[acp] + 2 H+ → H2O + (2E)-octenoyl-[acp] in the mitochondrion. 3-hydroxyacyl-[acyl-carrier-protein] dehydratase (4.2.1.59) (EC 2.3.1.86), encoded by XP_002553365.1.
- (R)-3-hydroxy-butanoyl-[acp] + 2 H+ → (2E)-butenoyl-[acp] + H2O in the cytosol. 3-hydroxyacyl-[acyl-carrier-protein] dehydratase (4.2.1.59) (EC 2.3.1.86), encoded by XP_002553365.1.
- (R)-3-hydroxy-butanoyl-[acp] + 2 H+ → (2E)-butenoyl-[acp] + H2O in the mitochondrion. 3-hydroxyacyl-[acyl-carrier-protein] dehydratase (4.2.1.59) (EC 2.3.1.86), encoded by XP_002553365.1.
- 3-hydroxyglutarate-methylester-[acp] → (2E)-glutarate-methylester-[acp] + H2O in the cytosol. 3-hydroxyacyl-[acyl-carrier-protein] dehydratase (4.2.1.59) (EC 2.3.1.86), encoded by XP_002553365.1.
- 3-hydroxypimelate-methylester-[acp] → (2E)-pimelate-methylester-[acp] + H2O in the cytosol. 3-hydroxyacyl-[acyl-carrier-protein] dehydratase (4.2.1.59) (EC 2.3.1.86), encoded by XP_002553365.1.
- 3-oxo-dodecanoyl-[acp] + NADPH(4-) → (R)-3-hydroxy-dodecanoyl-[acp] + 2 H+ + NADP(3-) in the cytosol. 3-oxoacyl-[acyl-carrier-protein] reductase (1.1.1.100)_1_0_1_1_1_1_0_1_1_1_1_0_1_1_1_1_0_1_1_1_1_0_1_1_1, encoded by XP_002551802.1 or XP_002553078.1.
- 3-oxo-stearoyl-[acp] + NADPH(4-) → (R)-3-hydroxy-stearoyl-[acp] + H+ + NADP(3-) in the mitochondrion. 3-oxoacyl-[acyl-carrier-protein] reductase (1.1.1.100)_0_1_1_1_1_0_1_1_1_1_0_1_1_1_1_0_1_1_1_1_0_1_1_1_1, encoded by XP_002551802.1 or XP_002553078.1.

Genes: XP_002551802.1, XP_002553078.1, XP_002553365.1